ROS detoxification in Acinetobacter baumannii Naval 21
Subsystem of AGORA2 Acinetobacter baumannii Naval 21, a genome-scale metabolic model of Acinetobacter baumannii Naval 21, version 2.01. It holds 3 reactions and 8 genes.

1. Superoxide Dismutase, EC 1.15.1.1
   2 H+ + 2 superoxide -> Hydrogen peroxide + O2  (cytosol)
   Genes: ACINNAV21_RS08670 or ACINNAV21_RS13150

2. hydrogen peroxide reductase (thioredoxin), EC 1.11.1.7
   Hydrogen peroxide + Reduced thioredoxin -> 2 H2O + Oxidized thioredoxin  (cytosol)
   Genes: ACINNAV21_RS22315 or ACINNAV21_RS11960

3. Hydrogen-Peroxide:Hydrogen-Peroxide Oxidoreductase Ec:1.11.1.6
   2 Hydrogen peroxide -> 2 H2O + O2  (cytosol)
   Genes: ACINNAV21_RS18530 or ACINNAV21_RS16545 or ACINNAV21_RS18200 or ACINNAV21_RS19985

Genes: ACINNAV21_RS08670, ACINNAV21_RS13150, ACINNAV21_RS22315, ACINNAV21_RS11960, ACINNAV21_RS18530, ACINNAV21_RS16545, ACINNAV21_RS18200, ACINNAV21_RS19985